One subsystem of Path2Models BMID000000142757, a genome-scale metabolic model of Rickettsia prowazekii str. NMRC Madrid E: 3 reactions and 1 gene.
The model assigns no subsystems; reactions are grouped by the KEGG pathway of their KEGG reaction, so a group may be only a fragment of its pathway. Arrows are two-way because the pipeline did not curate directions.

1. L-Valine:2-oxoglutarate aminotransferase, EC 2.6.1.42, 2.6.1.6
   3-methyl-2-oxobutanoate + L-glutamate <-> L-valine zwitterion + 2-oxoglutarate  (intracellular)
   Genes: H374_6430
   KEGG R01214

2. L-Isoleucine:2-oxoglutarate aminotransferase, EC 2.6.1.42, 2.6.1.67
   2-oxoglutarate + L-isoleucine zwitterion <-> (S)-3-methyl-2-oxovalerate + L-glutamate  (intracellular)
   Genes: H374_6430
   KEGG R02199

3. L-Leucine:2-oxoglutarate aminotransferase, EC 2.6.1.42, 2.6.1.6, 2.6.1.67
   4-methyl-2-oxopentanoate + L-glutamate <-> L-leucine zwitterion + 2-oxoglutarate  (intracellular)
   Genes: H374_6430
   KEGG R01090

Subsystem: Glucosinolate biosynthesis